Fructose and mannose metabolism in Helicobacter pylori Hp H 44
Subsystem of AGORA2 Helicobacter pylori Hp H 44, a genome-scale metabolic model of Helicobacter pylori Hp H 44, version 2.01. It holds 8 reactions and 10 genes.
Reactions are grouped by the subsystem they have in other AGORA2 strains.

1. D-Fructose 1-Phosphate D-Glyceraldehyde-3-Phosphate-Lyase, EC 4.1.2.13
   D-Fructose 1-phosphate ⇌ Dihydroxyacetone phosphate + D-Glyceraldehyde  (cytoplasm)
   Genes: AYS73_RS01210
   Rhea 30854; KEGG R02568; MetaNetX MNXR99460

2. Mannose-1-Phosphate Guanylyltransferase (GDP), EC 2.7.7.22
   GDP + proton + D-Mannose 1-phosphate → GDP-alpha-D-mannose(2-) + hydrogenphosphate  (cytoplasm)
   Genes: AYS73_RS00565 or AYS73_RS00565
   Rhea 12908; KEGG R00883; MetaNetX MNXR101376

3. GDP-D-Mannose Dehydratase, EC 4.2.1.47
   GDP-alpha-D-mannose(2-) → GDP-4-dehydro-6-deoxy-alpha-D-mannose(2-) + Water  (cytoplasm)
   Genes: WP_000659887.1 or AYS73_RS00570
   Rhea 23823; KEGG R00888; MetaNetX MNXR100377

4. GDP-L-Fucose Synthase, EC 1.1.1.271
   GDP-4-dehydro-6-deoxy-alpha-D-mannose(2-) + proton + Nicotinamide adenine dinucleotide phosphate - reduced → GDP-L-fucose(2-) + Nicotinamide adenine dinucleotide phosphate  (cytoplasm)
   Genes: AYS73_RS00575
   Rhea 18888; KEGG R05692; MetaNetX MNXR100108

5. Phosphomannomutase, EC 5.4.2.8
   D-Mannose 1-phosphate ⇌ D-Mannose 6-phosphate  (cytoplasm)
   Genes: AYS73_RS06700
   Rhea 11143; KEGG R01818; MetaNetX MNXR101729

6. Mannose-6-Phosphate Isomerase, EC 5.3.1.8
   D-Mannose 6-phosphate ⇌ D-Fructose 6-phosphate  (cytoplasm)
   Genes: AYS73_RS00565
   KEGG R01819; MetaNetX MNXR101382

7. salicylaldehyde:NAD+ oxidoreductase
   Water + Nicotinamide adenine dinucleotide + Salicylaldehyde ⇌ 2 proton + Nicotinamide adenine dinucleotide - reduced + Salicylic acid, o-Hydroxybenzoic acid  (cytoplasm)
   Genes: AYS73_RS06250 or WP_000860890.1

8. xylose isomerase, EC 5.3.1.5
   D-glucose ⇌ D-Fructose  (cytoplasm)
   Genes: AYS73_RS06115 or WP_000957620.1
   MetaNetX MNXR93649

Genes: AYS73_RS01210, AYS73_RS00575, WP_000659887.1, AYS73_RS00570, AYS73_RS00565, AYS73_RS06700, AYS73_RS06250, WP_000860890.1, AYS73_RS06115, WP_000957620.1